succinate to plastoquinol oxidase in an organism or community that the file does not name
Subsystem of MAGs_co_8030 (ParkinsonLab/ChickenGIT_modeling), a genome-scale metabolic model of an organism or community that the file does not name. It holds 6 reactions and 1 gene.

1. fumarate reductase, EC 1.3.5.1
   Fumarate + Menaquinol 8 → Succinate + Menaquinone 8  (cytosol)

2. fumarate reductase complex (i.e. FRD, involved in anaerobic respiration, repressed in aerobic respiration), EC 1.3.5.1
   Succinate + Ubiquinone-8 → Fumarate + Ubiquinol-8  (cytosol)
   Genes: MAGs_co_8030_fna2_61499_63103

3. fumarate reductase, EC 1.3.5.1
   Fumarate + 2-Demethylmenaquinol 8 → Succinate + 2-Demethylmenaquinone 8  (cytosol)

4. Succinic dehydrogenase, EC 1.3.5.1
   Succinate + Ubiquinone-6 → Fumarate + Ubiquinol-6  (cytosol)
   Genes: MAGs_co_8030_fna2_61499_63103

5. succinate dehydrogenase (menaquinol 7:0 proton), EC 1.3.5.1
   Fumarate [cytosol] + mql7 [extracellular space] ⇌ Succinate [cytosol] + Menaquinone 7 [extracellular space]

6. succinate dehydrogenase (methylmenaquinol 7: 0proton), EC 1.3.5.1
   Fumarate [cytosol] + methymenaquinol 7 [extracellular space] → Succinate [cytosol] + methylmenaquinone 7 [extracellular space]